Fatty Acid Degradation in Clostridium perfringens
Subsystem of 1502.338 (emmamglass/PATHGENN), a genome-scale metabolic model of Clostridium perfringens. It holds 8 reactions and 12 genes.
The model file names no subsystems; reactions are grouped by the subsystem or pathway that their identifiers have in BiGG, VMH, KEGG or MetaCyc, so a group may be only a fragment of its pathway.
The model names genes by KEGG entries, such as cpe:CPE2195. These are probably homologs, not this organism's own genes.

1. Acetyl-Coa C-Acyltransferase, Putative / 3-Ketoacyl-Coa Thiolase, Putative (rxn31210_c), EC 2.3.1.9
   2 Acetyl-CoA <-> Acetoacetyl-CoA + CoA  (cytosol)
   Genes: cpe:CPE2195

2. Butanoyl-CoA:oxygen 2-oxidoreductase (rxn31412_c), EC 1.3.3.6, 1.3.8.1, 1.3.99.-
   FAD + Butyryl-CoA <-> Crotonyl-CoA + FADH2  (cytosol)
   Genes: cpe:CPE2300 or boz:DBV39_08730 or cpe:CPE0097 or fnu:FN1424

3. Probable Enoyl-Coa Hydratase/Isomerase (rxn34630_c), EC 4.2.1.-, 4.2.1.17, 4.2.1.55
   Crotonyl-CoA + H2O <-> (S)-3-Hydroxybutyryl-CoA  (cytosol)
   Genes: cpe:CPE0095 or cpe:CPE2301

4. Lauroyl-CoA:(acceptor) 2,3-oxidoreductase (rxn31441_c), EC 1.3.3.6, 1.3.99.-, 1.3.99.13
   (2E)-Dodecenoyl-CoA + FADH2 -> Lauroyl-CoA + FAD  (cytosol)
   Genes: boz:DBV39_08730

5. Octanoyl-CoA:oxygen 2-oxidoreductase (rxn31439_c), EC 1.3.3.6, 1.3.99.-, 1.3.99.13
   (2E)-Octenoyl-CoA + FADH2 -> Octanoyl-CoA + FAD  (cytosol)
   Genes: boz:DBV39_08730

6. Decanoyl-CoA:(acceptor) 2,3-oxidoreductase (rxn31451_c), EC 1.3.3.6, 1.3.99.-, 1.3.99.13
   (2E)-Decenoyl-CoA + FADH2 -> Decanoyl-CoA + FAD  (cytosol)
   Genes: boz:DBV39_08730

7. primary_alcohol:NAD+ oxidoreductase (rxn05871_c), EC 1.1.1.1, 1.1.1.71
   1-Alcohol + NAD <-> NADH + H+ + RCHO  (cytosol)
   Genes: gao:A2G06_10135 or cpe:CPE2531 or cpr:CPR_0442 or sgp:SpiGrapes_1472

8. Aldehyde:NAD+ oxidoreductase (rxn15053_c), EC 1.2.1.3, 1.2.1.5
   H2O + NAD + RCHO <-> Fatty acid + NADH + 2 H+  (cytosol)
   Genes: cpf:CPF_2610